Porphyrin and chlorophyll metabolism in an organism or community that the file does not name
Subsystem of 1496.5105.PATRIC.KEGGprot.bhi (csbl/cdifficile_diet_interactions), a genome-scale metabolic model of an organism or community that the file does not name. It holds 39 reactions and 45 genes.
The model file names no subsystems; reactions are grouped by the subsystem or pathway that their identifiers have in BiGG, VMH, KEGG or MetaCyc, so a group may be only a fragment of its pathway.
The model names genes by KEGG entries, such as ncn:BZZ01_15460. These are probably homologs, not this organism's own genes.

1. (S)-4-Amino-5-oxopentanoate 4,5-aminomutase (rxn38136_c), EC 5.4.3.8
   L-Glutamate1-semialdehyde ⇌ 5-Aminolevulinate  (cytosol)
   Genes: ncn:BZZ01_15460

2. 5-Aminolevulinate hydro-lyase(adding 5-aminolevulinate and (rxn28081_c), EC 4.2.1.24
   2 5-Aminolevulinate → 2 H2O + H+ + Porphobilinogen  (cytosol)
   Genes: cdf:CD630_34190

3. (4-[2-carboxyethyl]-3-[carboxymethyl]pyrrol-2-yl)methyltransferase (hydrolysing) (rxn30743_c), EC 2.5.1.61, 4.3.1.8
   4 Porphobilinogen + H2O → 4 NH3 + Hydroxymethylbilane  (cytosol)
   Genes: cdc:CD196_3197

4. Hydroxymethylbilane hydro-lyase(cyclizing) (rxn31104_c), EC 4.2.1.75
   Hydroxymethylbilane ⇌ UroporphyrinogenIII + H2O  (cytosol)
   Genes: cdf:CD630_34200 or ial:IALB_0540

5. Uroporphyrinogen Methyltransferase (rxn35413_c), EC 2.1.1.107
   2 S-Adenosyl-L-methionine + UroporphyrinogenIII ⇌ Precorrin 2 + 2 S-Adenosyl-homocysteine + H+  (cytosol)
   Genes: cdf:CD630_34200

6. S-Adenosyl-L-Methionine:Cobalt-Precorrin-5B (C1)-Methyltransferase (rxn07587_c), EC 2.1.1.195
   S-Adenosyl-L-methionine + Cobalt-precorrin 5B ⇌ S-Adenosyl-homocysteine + Cobalt-precorrin 6 + H+  (cytosol)
   Genes: cdf:CD630_34290 or shi:Shel_21220 or fpa:FPR_29210 or fpr:FP2_02770 or pth:PTH_0951

7. S-adenosyl-L-methionine:precorrin-4 C11 methyltransferase (rxn03514_c), EC 2.1.1.133
   Precorrin 4 + S-Adenosyl-L-methionine ⇌ Precorrin 5 + S-Adenosyl-homocysteine + H+  (cytosol)
   Genes: cdf:CD630_34260

8. Precorrin-4 C11-Methyltransferase (rxn30072_c), EC 2.1.1.133
   Cobalt-precorrin 4 + S-Adenosyl-L-methionine ⇌ Cobalt-precorrin 5 + S-Adenosyl-homocysteine  (cytosol)
   Genes: cdf:CD630_34260

9. S-Adenosyl-L-methionine:precorrin-3B C17-methyltransferase (rxn03513_c), EC 2.1.1.131
   Precorrin 3B + S-Adenosyl-L-methionine ⇌ Precorrin 4 + S-Adenosyl-homocysteine + 2 H+  (cytosol)
   Genes: fgo:C4N16_00305 or cdc:CD196_3200

10. precorrin-3B C17-methyltransferase (rxn04047_c), EC 2.1.1.131
   Cobalt-precorrin 3 + S-Adenosyl-L-methionine ⇌ Cobalt-precorrin 4 + S-Adenosyl-homocysteine + H+  (cytosol)
   Genes: fgo:C4N16_00305 or cdc:CD196_3200

11. Cobalt-Precorrin5A Hydrolase (rxn30256_c), EC 3.7.1.12
   H2O + Cobalt-precorrin 5 ⇌ H+ + Acetaldehyde + Cobalt-precorrin 5B  (cytosol)
   Genes: cdf:CD630_34250

12. precorrin-6A reductase (rxn04050_c), EC 1.3.1.54
   NADPH + 2 H+ + Cobalt-precorrin 6 ⇌ Cobalt-precorrin 6B + NADP  (cytosol)
   Genes: cdf:CD630_34230

13. S-Adenosyl-L-methionine:uroporphyrin-III C-methyltransferase (rxn02774_c), EC 1.3.1.76
   NAD + Precorrin 2 ⇌ NADH + 2 H+ + Sirohydrochlorin  (cytosol)
   Genes: cdc:CD196_3194

14. Anaerobic Cobalt Chelatase (rxn37661_c), EC 4.99.1.3
   Co2+ + Sirohydrochlorin ⇌ Cobalt-precorrin 2 + 2 H+  (cytosol)
   Genes: kal:KALB_1452 or cdf:CD630_34220

15. Sirohydrochlorin Ferrochelatase (rxn28987_c), EC 4.99.1.4
   Sirohydrochlorin + Fe2+ ⇌ Siroheme + 2 H+  (cytosol)
   Genes: cdc:CD196_3194

16. Uroporphyrinogen Iii Decarboxylase (rxn27432_c), EC 4.1.1.37
   4 H+ + UroporphyrinogenIII → 4 CO2 + CoproporphyrinogenIII  (cytosol)
   Genes: cdc:CD196_1655

17. Coproporphyrinogen-Iii:S-Adenosyl-L-Methionine Oxidoreductase(Decarboxylating) (rxn32318_c), EC 1.3.98.3, 1.3.99.22
   CoproporphyrinogenIII + 2 S-Adenosyl-L-methionine ⇌ 2 L-Methionine + ProtoporphyrinogenIX + 2 5'-Deoxyadenosine + 2 CO2  (cytosol)
   Genes: roc:HF520_03170 or hcv:FTV88_0524 or dca:Desca_0473 or grl:LPB144_08830

18. protoporphyrinogen IX:menaquinone oxidoreductase (rxn16331_c), EC 1.3.5.3
   ProtoporphyrinogenIX + 3 mql7 ⇌ Protoporphyrin + 3 Menaquinol  (cytosol)
   Genes: cdf:CD630_16790 or mhaz:BHR79_08075

19. Magnesium-protoporphyrin IX chelatase (rxn38539_c), EC 6.6.1.1
   Mg + Protoporphyrin + H2O + ATP ⇌ Mg-protoporphyrin IX + ADP + Phosphate + 3 H+  (cytosol)
   Genes: cyb:CYB_0714

20. Ferroxidase, Iron Ii:Oxygen Oxidoreductase (rxn31826_c), EC 1.16.3.1
   4 Fe2+ + O2 + 4 H+ ⇌ 4 fe3 + 2 H2O  (cytosol)
   Genes: saci:Sinac_7157 or tep:TepRe1_0133 or hcv:FTV88_2344 or cdf:CD630_28650

21. adenosylcobyric acid synthase (glutamine-hydrolysing) (rxn03540_c), EC 6.3.5.10
   Adenosyl cobyrinate diamide + 4 H2O + 4 ATP + 4 L-Glutamine ⇌ Adenosylcobyric acid + 4 ADP + 4 Phosphate + 4 L-Glutamate + 4 H+  (cytosol)
   Genes: cdf:CD630_34350

22. Cobyrinate:L-Glutamine Amido-Ligase (Adp-Forming) (rxn06979_c), EC 6.3.5.11
   2 H2O + 2 ATP + 2 L-Glutamine + Cobyrinate ⇌ 2 ADP + 2 Phosphate + 2 L-Glutamate + 2 H+ + Cob(II)yrinate diamide  (cytosol)
   Genes: cdc:CD196_3210

23. rxn06887 (rxn06887_c), EC 6.3.5.9
   2 H2O + 2 ATP + 2 L-Glutamine + Hydrogenobyrinate ⇌ 2 ADP + 2 Phosphate + 2 L-Glutamate + 2 H+ + Hydrogenobyrinate diamide  (cytosol)
   Genes: cdc:CD196_3210

24. Hydrogenobyrinic-Acid-A,C-Diamide:Cobalt Cobalt-Ligase (Adp-Forming) (rxn10476_c), EC 6.6.1.2
   Hydrogenobyrinate diamide + H2O + ATP + Co2+ ⇌ Cob(II)yrinate diamide + ADP + Phosphate + 5 H+  (cytosol)
   Genes: ruk:A4V00_03225

25. Adenosylcobinamide-Phosphate Synthase (rxn24142_c), EC 6.3.1.10
   ATP + (R)-1-Aminopropan-2-yl phosphate + Adenosylcobyric acid ⇌ ADP + Phosphate + H+ + Adenosyl cobinamide phosphate  (cytosol)
   Genes: thv:ADU37_CDS17790 or cdf:CD630_34330

26. rxn04413 (rxn04413_c), EC 2.7.1.156
   Adenosyl cobinamide + GTP ⇌ GDP + Adenosyl cobinamide phosphate + H+  (cytosol)
   Genes: cdf:CD630_34380

27. Adenosyl cobinamide phosphate guanyltransferase (rxn03537_c), EC 2.7.7.62
   GTP + Adenosyl cobinamide phosphate ⇌ Adenosylcobinamide-GDP + PPi  (cytosol)
   Genes: cdf:CD630_34380

28. Cobs (rxn19322_c), EC 2.7.8.26
   alpha-Ribazole + Adenosylcobinamide-GDP ⇌ H+ + GMP + Calomide  (cytosol)
   Genes: cdf:CD630_34370

29. Atp:Cob(I)Alamin Co-Beta-Adenosyltransferase (rxn08194_c), EC 2.5.1.17
   Cbl + ATP ⇌ Calomide + Triphosphate  (cytosol)
   Genes: cdf:CD630_19190

30. Adenosyl cobinamide kinase (rxn03536_c), EC 2.7.1.156
   Adenosyl cobinamide + ATP ⇌ Adenosyl cobinamide phosphate + ADP + H+  (cytosol)
   Genes: cdf:CD630_34380

31. adenosylcobyric acid:(R)-1-aminopropan-2-ol ligase (ADP-forming) (rxn05054_c), EC 6.3.1.10
   1-Aminopropan-2-ol + ATP + Adenosylcobyric acid ⇌ ADP + Phosphate + H+ + Adenosyl cobinamide  (cytosol)
   Genes: thv:ADU37_CDS17790 or cdf:CD630_34330

32. CobT (rxn38087_c), EC 2.4.2.21
   Dimethylbenzimidazole + Nicotinate ribonucleotide ⇌ alpha-Ribazole 5'-phosphate + H+ + Niacin  (cytosol)
   Genes: cdf:CD630_34390

33. alpha-ribazole 5-phosphate phosphatase (rxn03150_c), EC 3.1.3.73
   H2O + alpha-Ribazole 5'-phosphate → alpha-Ribazole + Phosphate  (cytosol)
   Genes: thep:DYI95_010310 or cdc:CD196_3212

34. RXN-10642 (rxn35415_c), EC 4.1.1.37
   UroporphyrinogenI + 4 H+ → CoproporphyrinogenI + 4 CO2  (cytosol)
   Genes: cdc:CD196_1655

35. precorrin-8X methylmutase (rxn04052_c), EC 5.4.1.2, 5.4.99.60
   Cobalt-precorrin 8 ⇌ Cobyrinate + H+  (cytosol)
   Genes: cdf:CD630_34300

36. Precorrin 8X 11,12-methylmutase (rxn03512_c), EC 5.4.1.2, 5.4.99.61
   Precorrin 8 + 3 H+ ⇌ Hydrogenobyrinate  (cytosol)
   Genes: cdf:CD630_34300

37. threonine-phosphate synthase (rxn10609_c), EC 2.7.1.-, 2.7.1.177
   ATP + L-Threonine ⇌ ADP + H+ + L-Threonine phosphate  (cytosol)
   Genes: cdf:CD630_34310

38. L-threonine-O-3-phosphate carboxy-lyase (rxn04385_c), EC 4.1.1.81
   L-Threonine phosphate + H+ → (R)-1-Aminopropan-2-yl phosphate + CO2  (cytosol)
   Genes: cdc:CD196_2533 or cdf:CD630_34320

39. precorrin-6Y:NADP+ oxidoreductase (rxn03492_c), EC 1.3.1.54
   Precorrin 6B + NADP ⇌ Precorrin 6A + NADPH + H+  (cytosol)
   Genes: cdf:CD630_34230

Genes: cdf:CD630_34290, shi:Shel_21220, fpa:FPR_29210, fpr:FP2_02770, pth:PTH_0951, cdf:CD630_34380, roc:HF520_03170, hcv:FTV88_0524, dca:Desca_0473, grl:LPB144_08830, cyb:CYB_0714, cdc:CD196_2533, cdf:CD630_34320, ncn:BZZ01_15460, saci:Sinac_7157, tep:TepRe1_0133, hcv:FTV88_2344, cdf:CD630_28650, cdf:CD630_34350, kal:KALB_1452, cdf:CD630_34220, cdf:CD630_34390, cdf:CD630_34200, ial:IALB_0540, thv:ADU37_CDS17790, cdf:CD630_34330, thep:DYI95_010310, cdc:CD196_3212, cdc:CD196_3194, cdc:CD196_1655, ruk:A4V00_03225, cdf:CD630_16790, mhaz:BHR79_08075, cdf:CD630_34260, cdf:CD630_34250, cdf:CD630_34300, cdc:CD196_3197, cdf:CD630_34310, cdc:CD196_3210, cdf:CD630_19190, fgo:C4N16_00305, cdc:CD196_3200, cdf:CD630_34190, cdf:CD630_34230, cdf:CD630_34370